A KEGG organism pathway
Organism: Clostridium botulinum H04402 065 (Prokaryotes > Bacteria > Clostridia > Clostridium)
The steps and any description are KEGG's general ones. This genome's genes are matched to them by orthology.

Interactions and regulation (reference wiring, genes placed by orthology)
Orthophosphate is linked to H04402_02558 [phoR] (relation type not given).
H04402_02558 [phoR] activates H04402_02560 [phoB1] by phosphorylation.
H04402_00287 [cssS] activates H04402_00286 [cssR] by phosphorylation.
H04402_00286 [cssR] induces expression of H04402_03643 [degP].
H04402_00213 [rpoN] induces expression of H04402_01918 [pilA].
H04402_00328 [yxdK]/H04402_01463 [yxdK] activates H04402_00327 [yxdJ]/H04402_01462 [yxdJ] by phosphorylation.
H04402_00327 [yxdJ]/H04402_01462 [yxdJ] induces expression of H04402_00330 [yxdL]/H04402_01464 [yxdL] and H04402_00331 [yxdM]/H04402_01466 [yxdM].
The complex of H04402_02827 [cheA] + H04402_00416 [mcp] group (H04402_00416 [mcp], H04402_00455 [mcp], H04402_00583 [mcp], H04402_00767 [mcp], H04402_00785 [mcp], H04402_01421 [mcp], H04402_01592 [mcp], H04402_01625 [mcp], H04402_01768 [mcp], H04402_01932 [mcp], H04402_02027 [mcp], H04402_02496 [mcp], H04402_02885 [mcp], H04402_02891 [mcp], H04402_02908 [mcp], H04402_03300 [mcp]) + H04402_02824 [cheW]/H04402_02831 [cheW] activates H04402_01071 [cheY]/H04402_02825 [cheY], H04402_02829 [cheB] and H04402_01771 [cheV] by phosphorylation.
H04402_02829 [cheB] inhibits H04402_00416 [mcp] group by demethylation.
H04402_02828 [cheR] activates H04402_00416 [mcp] group by methylation.
H04402_01992 [vanSB] activates H04402_01993 [vanRB]/H04402_00376 [vanRC] by phosphorylation.
H04402_01993 [vanRB]/H04402_00376 [vanRC] induces expression of H04402_00676 [vanY]/H04402_01062 [vanY]/H04402_01109 [vanY].
H04402_02414 [arlS] activates H04402_02415 [arlR]/H04402_03509 [arlR] by phosphorylation.
H04402_01655 [nisK] activates H04402_01654 [nisR]/H04402_01944 [nisR] by phosphorylation.
H04402_01654 [nisR]/H04402_01944 [nisR] induces expression of H04402_03418 [nisP], H04402_01655 [nisK], H04402_01654 [nisR]/H04402_01944 [nisR], H04402_01651 [nisF], H04402_01652 [nisE] and H04402_01653 [nisG].
H04402_03392 [lytS] activates H04402_03391 [lytT] by phosphorylation.
H04402_00341 [agrD]/H04402_00347 [agrD] is linked to H04402_01257 [agrC] via AIP-1/AIP-2/AIP-3.
H04402_01257 [agrC] activates H04402_01255 [agrA] by phosphorylation.
L-Glutamine is linked to H04402_00681 [glnK] (relation type not given).
H04402_00681 [glnK] activates H04402_00680 [glnL] by phosphorylation.
H04402_00680 [glnL] induces expression of H04402_02888 [glsA].
H04402_02821 [flgM] inhibits H04402_02736 [fliA].

Genes
H04402_02558: phosphate regulon sensor protein PhoR (SphS) [K07636; EC 2.7.13.3]
H04402_02560: phosphate regulon transcriptional regulatory protein PhoB (SphR) [K07658]
H04402_00399: phosphate ABC transporter, periplasmic phosphate-binding protein PstS (TC 3.A.1.7.1) [K02040]
H04402_02557: phosphate ABC transporter, periplasmic phosphate-binding protein PstS (TC 3.A.1.7.1) [K02040]
H04402_00287: sensor protein cssS [K07650; EC 2.7.13.3]
H04402_00286: transcriptional regulatory protein cssR [K07770]
H04402_03643: serine protease, DegP/HtrA, do-like [K04771; EC 3.4.21.107]
H04402_00235: flagellin protein FlaA [K02406]
H04402_00858: hypothetical protein [K02406]
H04402_02763: flagellar biosynthesis protein FliC [K02406]
H04402_02791: flagellin protein FlaA [K02406]
H04402_02810: flagellin protein FlaA [K02406]
H04402_02736: RNA polymerase sigma factor for flagellar operon [K02405]
H04402_02239: flagellar motor rotation protein MotA [K02556]
H04402_02747: flagellar motor rotation protein MotA [K02556]
dnaA (H04402_00001): DnaA DNA replication protein [K02313]
H04402_01459: bacitracin export ATP-binding protein BceA [K11631]
H04402_01460: ABC transporter, permease protein [K11632]
H04402_00328: two-component sensor kinase YvcQ [K11633; EC 2.7.13.3]
H04402_01463: two-component sensor kinase YvcQ [K11633; EC 2.7.13.3]
H04402_00327: two-component response regulator YvcP [K11634]
H04402_01462: two-component response regulator YvcP [K11634]
H04402_00330: ABC transporter, ATP-binding protein [K11635]
H04402_01464: ABC transporter, ATP-binding protein [K11635]
H04402_00331: bacitracin export permease protein BceB [K11636]
H04402_01466: ABC transporter permease protein [K11636]
H04402_01992: two-component sensor kinase [K18345; EC 2.7.13.3]
H04402_01993: two-component response regulator [K18344]
H04402_00376: two-component response regulator [K18349]
H04402_00676: D-alanyl-D-alanine carboxypeptidase [K07260; EC 3.4.17.14]
H04402_01062: D-alanyl-D-alanine carboxypeptidase [K07260; EC 3.4.17.14]
H04402_01109: D-alanyl-D-alanine carboxypeptidase [K07260; EC 3.4.17.14]
H04402_02414: sensor histidine kinase [K18940; EC 2.7.13.3]
H04402_02415: DNA-binding response regulator [K18941]
H04402_03509: putative response regulator ArlR [K18941]
H04402_01655: sensor histidine kinase [K20487; EC 2.7.13.3]
H04402_01654: response regulator [K20488]
H04402_01944: two-component response regulator [K20488]
H04402_03418: putative serine protease [K20486; EC 3.4.21.-]
H04402_01651: lantibiotic transport ATP-binding protein srtF [K20490]
H04402_01652: putative MutE [K20491]
H04402_01653: lantibiotic transport permease protein [K20492]
H04402_01879: stage 0 sporulation two-component response regulator (Spo0A) [K07699]
H04402_00199: NAD-dependent malic enzyme [K00027; EC 1.1.1.38]
H04402_03392: autolysis histidine kinase LytS [K07704; EC 2.7.13.3]
H04402_03391: autolysis response regulater LytR [K07705]
H04402_02252: ATP-binding transport protein natA [K09697; EC 7.2.2.4]
H04402_02251: Na+ ABC transporter natB [K09696]
H04402_00340: hypothetical protein [K07813]
H04402_00346: accessory gene regulator protein B [K07813]
H04402_00341: hypothetical protein [K07800]
H04402_00347: hypothetical protein [K07800]
H04402_01257: accessory gene regulator C (sensor histidine kinase) [K07706; EC 2.7.13.3]
H04402_01255: accessory gene regulator protein A [K07707]
H04402_01683: oxalate/formate antiporter [K08177]
H04402_02816: carbon storage regulator [K03563]
H04402_03665: glutamine synthetase, clostridia type [K01915; EC 6.3.1.2]
H04402_02933: butyrate-acetoacetate CoA-transferase subunit A [K01034; EC 2.8.3.8, 2.8.3.9]
H04402_02934: butyrate-acetoacetate CoA-transferase subunit B [K01035; EC 2.8.3.8, 2.8.3.9]
H04402_03288: acetyl-CoA acetyltransferase [K00626; EC 2.3.1.9]
H04402_00213: RNA polymerase sigma-54 factor RpoN [K03092]
H04402_01918: hypothetical protein [K02650]
H04402_01836: [ni/Fe] hydrogenase, group 1, small subunit [K06282; EC 1.12.99.6]
H04402_01835: [Ni/Fe] hydrogenase, group 1, large subunit [K06281; EC 1.12.99.6]
H04402_02828: chemotaxis protein methyltransferase CheR [K00575; EC 2.1.1.80]
H04402_00416: methyl-accepting chemotaxis protein [K03406]
H04402_00455: methyl-accepting chemotaxis protein [K03406]
H04402_00583: methyl-accepting chemotaxis protein [K03406]
H04402_00767: methyl-accepting chemotaxis protein [K03406]
H04402_00785: methyl-accepting chemotaxis protein [K03406]
H04402_01421: methyl-accepting chemotaxis protein [K03406]
H04402_01592: methyl-accepting chemotaxis protein [K03406]
H04402_01625: methyl-accepting chemotaxis protein [K03406]
H04402_01768: methyl-accepting chemotaxis protein [K03406]
H04402_01932: methyl-accepting chemotaxis protein [K03406]
H04402_02027: methyl-accepting chemotaxis protein [K03406]
H04402_02496: methyl-accepting chemotaxis protein [K03406]
H04402_02885: methyl-accepting chemotaxis protein [K03406]
H04402_02891: methyl-accepting chemotaxis protein [K03406]
H04402_02908: methyl-accepting chemotaxis protein [K03406]
H04402_03300: methyl-accepting chemotaxis protein [K03406]
H04402_02824: positive regulator of CheA protein activity (CheW) [K03408]
H04402_02831: positive regulator of CheA protein activity (CheW) [K03408]
H04402_02827: signal transduction histidine kinase CheA [K03407; EC 2.7.13.3]
H04402_01071: response regulator receiver [K03413]
H04402_02825: chemotaxis regulator-transmits chemoreceptor signals to flagelllar motor components CheY [K03413]
H04402_02829: chemotaxis response regulator protein-glutamate methylesterase CheB [K03412; EC 3.1.1.61, 3.5.1.44]
H04402_01771: chemotaxis protein CheV [K03415]
H04402_01406: transcriptional regulator, Crp/Fnr family [K10914]
H04402_00681: two-component sensor histidine kinase [K07717; EC 2.7.13.3]
H04402_00680: response regulator [K07719]
H04402_02888: glutaminase [K01425; EC 3.5.1.2]
H04402_00139: UDP-N-acetylglucosamine 2-epimerase [K01791; EC 5.1.3.14]
H04402_02821: negative regulator of flagellin synthesis [K02398]

The pathway described above: Two-component system - Clostridium botulinum H04402 065
KEGG pathway cbj02020
Class: Environmental Information Processing > Signal transduction
